Protein export - Massilia sp. YMA4
KEGG pathway masy03060
Organism: Massilia sp. YMA4 (Prokaryotes > Bacteria > Betaproteobacteria > Massilia)
The steps and any description are KEGG's general ones. This genome's genes are matched to them by orthology.
Class: Genetic Information Processing > Folding, sorting and degradation

[Genes]
DPH57_22820: preprotein translocase subunit SecY [K03076]
DPH57_22405: preprotein translocase subunit SecE [K03073]
DPH57_01570: preprotein translocase subunit SecG [K03075]
secD (DPH57_18720): protein translocase subunit SecD [K03072]
DPH57_18715: protein translocase subunit SecF [K03074]
DPH57_18725: preprotein translocase subunit YajC [K03210]
DPH57_21680: membrane protein insertase YidC [K03217]
DPH57_14825: preprotein translocase subunit SecA [K03070; EC 7.4.2.8]
DPH57_22080: protein-export chaperone SecB [K03071]
DPH57_16450: signal recognition particle protein [K03106; EC 3.6.5.4]
ffs (DPH57_11340): signal recognition particle sRNA small type [K01983]
DPH57_15015: signal recognition particle-docking protein FtsY [K03110]
DPH57_20990: Sec-independent protein translocase subunit TatA [K03116]
tatB (DPH57_20995): twin-arginine translocase subunit TatB [K03117]
tatC (DPH57_21000): twin-arginine translocase subunit TatC [K03118]
lepB (DPH57_02715): signal peptidase I [K03100; EC 3.4.21.89]
lepB (DPH57_15070): signal peptidase I [K03100; EC 3.4.21.89]
DPH57_26200: signal peptidase II [K03101; EC 3.4.23.36]
